One subsystem of SRR9206234.asm1 (Gibbons-Lab/2021_microbiome_course_data), a genome-scale metabolic model of an organism or community that the file does not name: 7 reactions and 11 genes.
The model file names no subsystems; reactions are grouped by the subsystem or pathway that their identifiers have in BiGG, VMH, KEGG or MetaCyc, so a group may be only a fragment of its pathway.

- Aminoacetone + H2O + O2 -> Hydrogen peroxide + Methylglyoxal + Ammonium in the cytosol. Aminoacetone:oxygen oxidoreductase(deaminating)(flavin-containing) (EC 1.4.3.21, 1.4.3.4, 1.4.3.6), no gene assigned.
- H+ + Methylglyoxal + Nicotinamide adenine dinucleotide phosphate - reduced -> Acetol cytosol + Nicotinamide adenine dinucleotide phosphate in the cytosol. Aldose reductase (methylglyoxal) (EC 1.1.1.-), encoded by k141_41_54 or k141_56_6 or k141_80_6 or k141_92_78 or k141_92_80 or k141_92_81 or k141_92_90.
- H+ + Methylglyoxal + Nicotinamide adenine dinucleotide - reduced -> D-Lactaldehyde + Nicotinamide adenine dinucleotide in the cytosol. D-Lactaldehyde:NAD+ 1-oxidoreductase (EC 1.1.1.78, 1.1.1.79), encoded by k141_56_6 or k141_92_80.
- H+ + D-Lactaldehyde + Nicotinamide adenine dinucleotide - reduced <-> (R)-Propane-1,2-diol + Nicotinamide adenine dinucleotide in the cytosol. Lacaldehyde reductase (R-propane-1,2-diol forming) (EC 1.1.1.77), encoded by k141_56_6 or k141_82_15 or k141_92_80.
- Reduced glutathione + Methylglyoxal -> (R)-S-Lactoylglutathione in the cytosol. Lactoylglutathione lyase (EC 4.4.1.5), encoded by k141_48_86.
- H2O + (R)-S-Lactoylglutathione -> Reduced glutathione + H+ + D-Lactate in the cytosol. Hydroxyacylglutathione hydrolase (EC 3.1.2.6), encoded by k141_92_48.
- Dihydroxyacetone phosphate -> Methylglyoxal + Phosphate in the cytosol. Methylglyoxal synthase (EC 4.2.3.3), encoded by k141_46_64 (can also be spontaneous).

Subsystem: Methylglyoxal Metabolism